One subsystem of KBase model GCF_000196275.1, a genome-scale metabolic model of Deinococcus geothermalis DSM 11300: 10 reactions and 13 genes.
The model file names no subsystems; reactions are grouped by the subsystem or pathway that their identifiers have in BiGG, VMH, KEGG or MetaCyc, so a group may be only a fragment of its pathway.

- 2 H+ [cytosol] + H2 [cytosol] + Ubiquinone-8 [cytosol] -> 2 H+ [extracellular space] + Ubiquinol-8 [cytosol]. hydrogenase (ubiquinone-8: 2 protons) (EC 1.18.99.1), encoded by DGEO_RS01490.
- FADH2 + Ubiquinone-8 -> FAD + H+ + Ubiquinol-8 in the cytosol. succinate dehyrdogenase, encoded by (DGEO_RS07140 and DGEO_RS07145) or DGEO_RS07150.
- NADH + H+ + 2-Demethylmenaquinone 8 -> NAD + 2-Demethylmenaquinol 8 in the cytosol. quinone reductase (EC 1.6.5.2, 1.6.5.3), encoded by DGEO_RS12520 and DGEO_RS06270.
- NADH [cytosol] + 3.8 H+ [cytosol] + 2-Demethylmenaquinone 8 [cytosol] <-> NAD [cytosol] + 2.8 H+ [extracellular space] + 2-Demethylmenaquinol 8 [cytosol]. NADH dehydrogenase (demethylmenaquinone-8 & 2.8 protons) (EC 1.6.5.3), encoded by DGEO_RS06215.
- 2 H+ [cytosol] + Nitrate [cytosol] + Ubiquinol-8 [cytosol] -> H2O [cytosol] + 2 H+ [extracellular space] + Nitrite [cytosol] + Ubiquinone-8 [cytosol]. Nitrate reductase (Ubiquinol-8) (EC 1.7.99.4), encoded by DGEO_RS00445.
- 2 H+ [cytosol] + Nitrate [cytosol] + Menaquinol 8 [cytosol] <-> H2O [cytosol] + 2 H+ [extracellular space] + Nitrite [cytosol] + Menaquinone 8 [cytosol]. Nitrate reductase (Menaquinol-8), encoded by DGEO_RS00440 or DGEO_RS00445.
- NADH + H+ + Menaquinone 8 -> NAD + Menaquinol 8 in the cytosol. NADH dehydrogenase (menaquinone-8 & 0 protons) (EC 1.6.5.3), encoded by DGEO_RS12520 and DGEO_RS06270.
- 0.5 O2 [cytosol] + 2 H+ [cytosol] + Menaquinol 8 [cytosol] -> H2O [cytosol] + 2 H+ [extracellular space] + Menaquinone 8 [cytosol]. cytochrome oxidase bd (menaquinol-8: 2 protons), encoded by DGEO_RS04225 or DGEO_RS01490 or DGEO_RS04220 or DGEO_RS07155.
- NADH [cytosol] + 3 H+ [cytosol] + Menaquinone 8 [cytosol] -> NAD [cytosol] + 2 H+ [extracellular space] + Menaquinol 8 [cytosol]. NADH dehydrogenase (menaquinone-8 & 2 protons) (EC 1.6.5.3), encoded by DGEO_RS06215.
- Glycerol-3-phosphate + Menaquinone 8 -> Glycerone-phosphate + Menaquinol 8 in the cytosol. glycerol-3-phosphate dehydrogenase (menaquinone-8) (EC 1.1.99.5), encoded by DGEO_RS02365.

Subsystem: Oxidative Phosphorylation